Murein Recycling in Neisseria elongata subsp glycolytica ATCC 29315
Subsystem of EMBL GEMs Neisseria elongata subsp glycolytica ATCC 29315, a genome-scale metabolic model of Neisseria elongata subsp glycolytica ATCC 29315. It holds 30 reactions and 19 genes.
The model file names no subsystems; reactions are grouped by the subsystem or pathway that their identifiers have in BiGG, VMH, KEGG or MetaCyc, so a group may be only a fragment of its pathway.

- H2O + Two disacharide linked murein units, pentapeptide crosslinked tetrapeptide (A2pm->D-ala) (middle of chain) -> Two linked disacharide pentapeptide and tetrapeptide murein units (uncrosslinked, middle of chain) in the periplasm. Murein D,D-endopeptidase (murein5px4p) (periplasm), encoded by WP_003771882.1 or WP_003773700.1.
- H2O + Three disacharide linked murein units (tetrapeptide crosslinked tetrapeptide (A2pm->D-ala) & tetrapeptide corsslinked tetrapeptide (A2pm->D-ala)) (middle of chain) -> Three disacharide linked murein units (tetrapeptide crosslinked tetrapeptide (A2pm->D-ala), one uncrosslinked tetrapaptide) (middle of chain) in the periplasm. Murein D,D-endopeptidase (murein4px4px4p) (periplasm), encoded by WP_003771882.1 or WP_003773700.1.
- Three disacharide linked murein units (tetrapeptide crosslinked tetrapeptide (A2pm->D-ala), one uncrosslinked tetrapaptide) (middle of chain) -> N-Acetyl-D-glucosamine(anhydrous)N-Acetylmuramyl-tetrapeptide + Two disacharide linked murein units, tetrapeptide corsslinked tetrapeptide (A2pm->D-ala) (middle of chain) in the periplasm. Murein lytic transglycosylase (murein4px4p4p) (periplasm), encoded by WP_003772235.1 or WP_003772497.1 or WP_003774455.1 or WP_003774727.1 or WP_041961529.1.
- N-Acetyl-D-glucosamine(anhydrous)N-Acetylmuramyl-tetrapeptide + H2O -> L-alanine-D-glutamate-meso-2,6-diaminoheptanedioate-D-alanine + N-Acetyl-D-glucosamine(anhydrous)N-Acetylmuramic acid in the periplasm. N-Acetyl-D-glucosamine(anhydrous)N-Acetylmuramyl-tetrapeptide amidase (periplasm), encoded by WP_041961304.1.
- ATP [cytosol] + H2O [cytosol] + L-alanine-D-glutamate-meso-2,6-diaminoheptanedioate-D-alanine [periplasm] -> L-alanine-D-glutamate-meso-2,6-diaminoheptanedioate-D-alanine [cytosol] + ADP [cytosol] + H+ [cytosol] + Phosphate [cytosol]. Tetrapeptide (LalaDgluMdapDala) transport via ABC system (periplasm), no gene assigned.
- L-alanine-D-glutamate-meso-2,6-diaminoheptanedioate-D-alanine + H2O -> L-alanine-D-glutamate-meso-2,6-diaminoheptanedioate + D-Alanine in the cytosol. Tetrapeptide L,D-carboxypeptidase, encoded by WP_003771450.1.
- L-alanine-D-glutamate-meso-2,6-diaminoheptanedioate + ATP + UDP-N-acetylmuramate -> ADP + H+ + Phosphate + UDP-N-acetylmuramoyl-L-alanyl-D-gamma-glutamyl-meso-2,6-diaminopimelate in the cytosol. UDP-N-acetylmuramate:L-alanyl-gamma-D-glutamyl-meso-diaminopimelate ligase, encoded by WP_003774994.1.
- L-alanine-D-glutamate-meso-2,6-diaminoheptanedioate-D-alanine + ATP + UDP-N-acetylmuramate -> ADP + H+ + Phosphate + UDP-N-acetylmuramoyl-L-alanyl-D-gamma-glutamyl-meso-2,6-diaminopimelate-D-alanine in the cytosol. UDP-N-acetylmuramate:L-alanyl-gamma-D-glutamyl-meso-diaminopimelate-D-alanine ligase, encoded by WP_003774994.1.
- H2O + UDP-N-acetylmuramoyl-L-alanyl-D-gamma-glutamyl-meso-2,6-diaminopimelate-D-alanine -> D-Alanine + UDP-N-acetylmuramoyl-L-alanyl-D-gamma-glutamyl-meso-2,6-diaminopimelate in the cytosol. UDP-N-acetylmuramoyl-L-alanyl-D-gamma-glutamyl-meso-2,6-diaminopimelate-D-alanine L,D-carboxypeptidase, encoded by WP_003771450.1.
- N-Acetyl-D-glucosamine(anhydrous)N-Acetylmuramic acid [periplasm] + H+ [periplasm] -> N-Acetyl-D-glucosamine(anhydrous)N-Acetylmuramic acid [cytosol] + H+ [cytosol]. GlcNAc-anhMurNAc transport in via proton symport (periplasm), encoded by WP_003772636.1.
- N-Acetyl-D-glucosamine(anhydrous)N-Acetylmuramic acid + H2O -> N-Acetyl-D-glucosamine + 1,6-anhydrous-N-Acetylmuramate in the cytosol. N-Acetyl-D-glucosamine(anhydrous)N-Acetylmuramyl beta -1,4-N-acetylglucosaminidase, encoded by WP_041961252.1.
- N-Acetyl-D-glucosamine + ATP -> N-Acetyl-D-glucosamine 6-phosphate + ADP + H+ in the cytosol. N-acetylglucosamine kinase (EC 2.7.1.59), no gene assigned.
- 1,6-anhydrous-N-Acetylmuramate + ATP + H2O -> N-acetylmuramate 6-phosphate + ADP + H+ in the cytosol. 1,6-anhydrous-N-Acetylmuramate kinase, encoded by WP_003772012.1.
- N-Acetyl-D-glucosamine(anhydrous)N-Acetylmuramyl-tetrapeptide [periplasm] + H+ [periplasm] -> N-Acetyl-D-glucosamine(anhydrous)N-Acetylmuramyl-tetrapeptide [cytosol] + H+ [cytosol]. GlcNAc-anhMurNAc tetrapeptide transport in via proton symport (periplasm), encoded by WP_003772636.1.
- N-Acetyl-D-glucosamine(anhydrous)N-Acetylmuramyl-tetrapeptide + H2O -> L-alanine-D-glutamate-meso-2,6-diaminoheptanedioate-D-alanine + N-Acetyl-D-glucosamine(anhydrous)N-Acetylmuramic acid in the cytosol. N-Acetyl-D-glucosamine(anhydrous)N-Acetylmuramyl-tetrapeptide amidase, encoded by WP_003771057.1.
- N-Acetyl-D-glucosamine(anhydrous)N-Acetylmuramyl-tetrapeptide + H2O -> D-Alanine + N-Acetyl-D-glucosamine(anhydrous)N-Acetylmuramyl-tripeptide in the cytosol. N-Acetyl-D-glucosamine(anhydrous)N-Acetylmuramyl-tetrapeptide L,D-carboxypeptidase, encoded by WP_003771450.1.
- N-Acetyl-D-glucosamine(anhydrous)N-Acetylmuramyl-tripeptide + H2O -> L-alanine-D-glutamate-meso-2,6-diaminoheptanedioate + N-Acetyl-D-glucosamine(anhydrous)N-Acetylmuramic acid in the cytosol. N-Acetyl-D-glucosamine(anhydrous)N-Acetylmuramyl-tripeptide amidase, encoded by WP_003771057.1.
- N-Acetyl-D-glucosamine(anhydrous)N-Acetylmuramyl-tripeptide + H2O -> N-Acetyl-D-glucosamine + 1,6-anhydrous-N-Acetylmuramyl-tripeptide in the cytosol. N-Acetyl-D-glucosamine(anhydrous)N-Acetylmuramyl-tripeptide beta -1,4-N-acetylglucosaminidase, encoded by WP_041961252.1.
- 1,6-anhydrous-N-Acetylmuramyl-tripeptide + H2O -> L-alanine-D-glutamate-meso-2,6-diaminoheptanedioate + 1,6-anhydrous-N-Acetylmuramate in the cytosol. Anhydrous-N-Acetylmuramyl-tripeptide amidase, encoded by WP_003771057.1.
- N-Acetyl-D-glucosamine(anhydrous)N-Acetylmuramyl-tetrapeptide + H2O -> N-Acetyl-D-glucosamine + 1,6-anhydrous-N-Acetylmuramyl-tetrapeptide in the cytosol. N-Acetyl-D-glucosamine(anhydrous)N-Acetylmuramyl-tetrapeptide beta -1,4-N-acetylglucosaminidase, encoded by WP_041961252.1.
- 1,6-anhydrous-N-Acetylmuramyl-tetrapeptide + H2O -> L-alanine-D-glutamate-meso-2,6-diaminoheptanedioate-D-alanine + 1,6-anhydrous-N-Acetylmuramate in the cytosol. Anhydrous-N-Acetylmuramyl-tetrapeptide amidase, encoded by WP_003771057.1.
- 1,6-anhydrous-N-Acetylmuramyl-tetrapeptide + H2O -> D-Alanine + 1,6-anhydrous-N-Acetylmuramyl-tripeptide in the cytosol. Anhydrous-N-Acetylmuramyl-tetrapeptide L,D-carboxypeptidase, encoded by WP_003771450.1.
- H2O + Two disacharide linked murein units, tetrapeptide corsslinked tetrapeptide (A2pm->D-ala) (middle of chain) -> Two linked disacharide tetrapeptide murein units (uncrosslinked, middle of chain) in the periplasm. Murein D,D-endopeptidase (murein4px4p) (periplasm), encoded by WP_003771882.1 or WP_003773700.1.
- Two linked disacharide tetrapeptide murein units (uncrosslinked, middle of chain) -> 2 N-Acetyl-D-glucosamine(anhydrous)N-Acetylmuramyl-tetrapeptide in the periplasm. Murein lytic transglycosylase (murein4p4p) (periplasm), encoded by WP_003772235.1 or WP_003772497.1 or WP_003774455.1 or WP_003774727.1 or WP_041961529.1.
- H2O + Two disacharide linked murein units, pentapeptide corsslinked tripeptide (A2pm->A2pm) (middle of chain) -> Two linked disacharide pentapeptide and tripeptide murein units (uncrosslinked, middle of chain) in the periplasm. Murein L,D-endopeptidase (murein5px3p) (periplasm), encoded by WP_003769500.1 or WP_003771877.1 or WP_003772440.1 or WP_040665861.1 or WP_041961241.1.
- Two linked disacharide tetrapeptide and tripeptide murein units (uncrosslinked, middle of chain) -> N-Acetyl-D-glucosamine(anhydrous)N-Acetylmuramyl-tripeptide + N-Acetyl-D-glucosamine(anhydrous)N-Acetylmuramyl-tetrapeptide in the periplasm. Murein lytic transglycosylase (murein4p3p) (periplasm), encoded by WP_003772235.1 or WP_003772497.1 or WP_003774455.1 or WP_003774727.1 or WP_041961529.1.
- N-Acetyl-D-glucosamine(anhydrous)N-Acetylmuramyl-tripeptide + H2O -> L-alanine-D-glutamate-meso-2,6-diaminoheptanedioate + N-Acetyl-D-glucosamine(anhydrous)N-Acetylmuramic acid in the periplasm. N-Acetyl-D-glucosamine(anhydrous)N-Acetylmuramyl-tripeptide amidase (periplasm), encoded by WP_041961304.1.
- ATP [cytosol] + H2O [cytosol] + L-alanine-D-glutamate-meso-2,6-diaminoheptanedioate [periplasm] -> L-alanine-D-glutamate-meso-2,6-diaminoheptanedioate [cytosol] + ADP [cytosol] + H+ [cytosol] + Phosphate [cytosol]. Tripeptide (LalaDgluMdap) transport via ABC system (periplasm), no gene assigned.
- N-Acetyl-D-glucosamine(anhydrous)N-Acetylmuramyl-tripeptide [periplasm] + H+ [periplasm] -> N-Acetyl-D-glucosamine(anhydrous)N-Acetylmuramyl-tripeptide [cytosol] + H+ [cytosol]. GlcNAc-anhMurNAc tripeptide transport in via proton symport (periplasm), encoded by WP_003772636.1.
- Two linked disacharide tripeptide murein units (uncrosslinked, middle of chain) -> 2 N-Acetyl-D-glucosamine(anhydrous)N-Acetylmuramyl-tripeptide in the periplasm. Murein lytic transglycosylase (murein3p3p) (periplasm), encoded by WP_003772235.1 or WP_003772497.1 or WP_003774455.1 or WP_003774727.1 or WP_041961529.1.

Genes: WP_003771450.1, WP_003771057.1, WP_041961304.1, WP_041961252.1, WP_003772636.1, WP_003772012.1, WP_003771882.1, WP_003773700.1, WP_003769500.1, WP_003771877.1, WP_003772440.1, WP_040665861.1, WP_041961241.1, WP_003772235.1, WP_003772497.1, WP_003774455.1, WP_003774727.1, WP_041961529.1, WP_003774994.1